One subsystem of SRR22360818_bin.14 (ParkinsonLab/Chicken_microbiome), a genome-scale metabolic model of an organism or community that the file does not name: 3 reactions and 1 gene.
The model file names no subsystems; reactions are grouped by the subsystem or pathway that their identifiers have in BiGG, VMH, KEGG or MetaCyc, so a group may be only a fragment of its pathway.

1. L-Glutamate:ammonia ligase (ADP-forming), EC 6.3.1.2
   NH3 + ATP + L-Glutamate => H+ + ADP + Phosphate + L-Glutamine  (cytosol)
   Genes: k141_29521_1158_1

2. glutamine synthetase, putative, EC 6.3.1.2
   NH3 + ATP + Undecaprenyl-diphospho-N-acetylmuramoyl-(N-acetylglucosamine)-L-alanyl-D-glutamyl-L-lysyl-D-alanyl-D-alanine => H+ + ADP + Phosphate + Undecaprenyl-diphospho-N-acetylmuramoyl-(N-acetylglucosamine)-L-alanyl-D-glutaminyl-L-lysyl-D-alanyl-D-alanine  (cytosol)
   Genes: k141_29521_1158_1

3. glutamine synthetase, putative, EC 6.3.1.2
   NH3 + ATP + Undecaprenyl-diphospho-N-acetylmuramoyl--N-acetylglucosamine-L-ala-D-glu-meso-2-6-diaminopimeloyl-D-ala-D-ala => H+ + ADP + Phosphate + Undecaprenyl-diphospho-N-acetylmuramoyl-(N-acetylglucosamine)-L-alanyl-D-glutaminyl-meso-2,6-diaminopimeloyl-D-alanyl-D-alanine  (cytosol)
   Genes: k141_29521_1158_1

Subsystem: ammonia assimilation cycle II